One subsystem of Path2Models BMID000000140410, a genome-scale metabolic model of Persephonella marina (strain DSM 14350 / EX-H1): 78 reactions and 102 genes.
The model assigns no subsystems; reactions are grouped by the KEGG pathway of their KEGG reaction, so a group may be only a fragment of its pathway. Arrows are two-way because the pipeline did not curate directions.

reaction | equation | compartment | EC | gene rule | PMID
ATP:pyruvate 2-O-phosphotransferase | pyruvate + ATP <=> H(+) + ADP + phosphoenolpyruvate | intracellular | 2.7.1.40 | PERMA_0022 or PERMA_1729 or PERMA_0568 or MetaCyc_GIZP_23_MONOMER | -
GTP:pyruvate 2-O-phosphotransferase | H(+) + pyruvate + GTP <=> H(+) + GDP(2-) + phosphoenolpyruvate | intracellular | 2.7.1.40 | PERMA_0022 or PERMA_1729 | -
2'-Deoxyguanosine 5'-diphosphate:oxidized-thioredoxin 2'-oxidoreductase | thioredoxin + GDP(2-) <=> thioredoxin disulfide + H2O + dGDP | intracellular | 1.17.4.1 | PERMA_0549 or PERMA_0551 or PERMA_0859 | -
ATP:dGMP phosphotransferase | dGDP + ADP <=> ATP + dGMP(2-) | intracellular | 2.7.4.12, 2.7.4.8 | PERMA_1421 | -
2'-Deoxyguanosine 5'-monophosphate phosphohydrolase | H2O + dGMP(2-) <=> 2'-deoxyguanosine + phosphate | intracellular | 3.1.3.2, 3.1.3.31, 3.1.3.5, 3.1.3.6, 3.6.1.11 | PERMA_1380 | -
dGTP triphosphohydrolase | H2O + dGTP(3-) <=> H(+) + triphosphate(4-) + 2'-deoxyguanosine | intracellular | 3.1.5.1 | PERMA_0437 | -
ATP:deoxyguanosine 5'-phosphotransferase | H(+) + dGMP(2-) + ADP <=> ATP + 2'-deoxyguanosine | intracellular | 2.7.1.113, 2.7.1.74 | PERMA_1380 | -
2'-Deoxyguanosine 5'-triphosphate diphosphohydrolase | H2O + dGTP(3-) <=> H(+) + diphosphate(3-) + dGMP(2-) | intracellular | 3.5.4.25, 3.6.1.-, 3.6.1.19, 3.6.1.23, 3.6.1.55, 3.6.1.56 | PERMA_0076 | -
5-phosphoribosylamine:diphosphate phospho-alpha-D-ribosyltransferase (glutamate-amidating) | H2O + L-glutamine zwitterion + 5-phosphoribosyl diphosphate <=> diphosphate(3-) + 5-phosphonato-D-ribosylaminium(1-) + L-glutamate | intracellular | 2.4.2.14 | PERMA_1001 or MetaCyc_GIZP_1000_MONOMER | -
Xanthosine-5'-phosphate:L-glutamine amido-ligase (AMP-forming) | H2O + 5'-xanthylate(2-) + ATP + L-glutamine zwitterion <=> 2 H(+) + diphosphate(3-) + GMP(3-) + AMP + L-glutamate | intracellular | 6.3.4.1, 6.3.5.2 | PERMA_0029 or MetaCyc_GIZP_29_MONOMER | -
5'-Phosphoribosylformylglycinamide:L-glutamine amido-ligase (ADP-forming) | H2O + ATP + L-glutamine zwitterion + N(2)-formyl-N(1)-(5-phospho-D-ribosyl)glycinamide(2-) <=> H(+) + 2-(Formamido)-N1-(5-prime-phosphoribosyl)acetamidine + ADP + L-glutamate + phosphate | intracellular | 6.3.5.3 | PERMA_0287 or PERMA_0433 or PERMA_0435 or MetaCyc_GIZP_432_MONOMER or MetaCyc_GIZP_287_MONOMER or MetaCyc_GIZP_433_MONOMER | -
2-(Formamido)-N1-(5-phosphoribosyl)acetamidine cyclo-ligase (ADP-forming) | H(+) + ATP + 2-(Formamido)-N1-(5-prime-phosphoribosyl)acetamidine <=> H(+) + 5-amino-1-(5-phosphonato-D-ribosyl)imidazol-3-ium + ADP + phosphate | intracellular | 6.3.3.1 | PERMA_0012 or MetaCyc_GIZP_12_MONOMER | -
1-(5-phospho-D-ribosyl)-5-amino-4-imidazolecarboxylate carboxy-lyase | 2 H(+) + 5-amino-1-(5-phosphonato-D-ribosyl)imidazole-4-carboxylate <=> CO(2) + 5-amino-1-(5-phosphonato-D-ribosyl)imidazol-3-ium | intracellular | 4.1.1.21 | MetaCyc_GIZP_640_MONOMER | -
5-amino-1-(5-phospho-D-ribosyl)imidazole:carbon-dioxide ligase (ADP-forming) | 2 H(+) + 5-carboxylatoamino-1-(5-O-phosphonato-D-ribosyl)imidazole(3-) + ADP + phosphate <=> ATP + 5-amino-1-(5-phosphonato-D-ribosyl)imidazol-3-ium + bicarbonate | intracellular | 6.3.4.18 | MetaCyc_GIZP_1488_MONOMER | -
ATP:carbamate phosphotransferase | 2 H(+) + carbamoyl phosphate(2-) + ADP <=> CO(2) + NH4(+) + ATP | intracellular | 2.7.2.2 | - | -
Xanthosine-5'-phosphate:ammonia ligase (AMP-forming) | 2 H(+) + diphosphate(3-) + GMP(3-) + AMP <=> NH4(+) + 5'-xanthylate(2-) + ATP | intracellular | 6.3.4.1, 6.3.5.2 | PERMA_0029 or MetaCyc_GIZP_29_MONOMER | -
Guanine aminohydrolase | H(+) + H2O + guanine <=> NH4(+) + 9H-xanthine | intracellular | 3.5.4.3 | MetaCyc_GIZP_1734_MONOMER | -
XMP:pyrophosphate phosphoribosyltransferase | 9H-xanthine + 5-phosphoribosyl diphosphate <=> diphosphate(3-) + 5'-xanthylate(2-) | intracellular | 2.4.2.22, 2.4.2.8 | PERMA_1567 | -
ATP diphosphate-lyase (cyclizing; 3',5'-cyclic-AMP-forming) | ATP <=> diphosphate(3-) + 3',5'-cyclic AMP(1-) | intracellular | 4.6.1.1 | PERMA_0988 or MetaCyc_GIZP_208_MONOMER or MetaCyc_GIZP_987_MONOMER | -
ATP:polynucleotide adenylyltransferase | ATP + A 3'-phosphopolynucleotide <=> diphosphate(3-) + A 3'-phosphopolynucleotide | intracellular | 2.7.7.19, 2.7.7.48, 2.7.7.6 | PERMA_1189 or PERMA_1190 or PERMA_1224 or PERMA_1423 | -
polyribonucleotide:phosphate adenylyltransferase | A 3'-phosphopolynucleotide + phosphate <=> A 3'-phosphopolynucleotide + ADP | intracellular | 2.7.7.8 | PERMA_0242 | -
polyribonucleotide:phosphate guanylyltransferase | A 3'-phosphopolynucleotide + phosphate <=> GDP(2-) + A 3'-phosphopolynucleotide | intracellular | 2.7.7.8 | PERMA_0242 | -
GTP:RNA guanylyltransferase (DNA-directed) | A 3'-phosphopolynucleotide + GTP <=> diphosphate(3-) + A 3'-phosphopolynucleotide | intracellular | 2.7.7.48, 2.7.7.6 | PERMA_1189 or PERMA_1190 or PERMA_1224 or PERMA_1423 | -
Deoxyadenosine 5'-triphosphate:DNA deoxynucleotidyltransferase (DNA-directed) | diphosphate(3-) + DNA <=> dATP + DNA | intracellular | 2.7.7.7 | PERMA_0168 or PERMA_0325 or PERMA_0458 or PERMA_0534 or PERMA_0590 or PERMA_0840 or PERMA_0903 or PERMA_1534 or PERMA_1539 or PERMA_1759 | -
2'-Deoxyadenosine 5'-triphosphate:oxydized-thioredoxin 2'-oxidoreductase | thioredoxin + ATP <=> thioredoxin disulfide + H2O + dATP | intracellular | 1.17.4.2 | PERMA_0297 | -
ATP:dADP phosphotransferase | ATP + dADP <=> dATP + ADP | intracellular | 2.7.4.6 | PERMA_1729 or PERMA_0022 or MetaCyc_GIZP_1727_MONOMER | -
dATP:pyruvate 2-O-phosphotransferase | pyruvate + dATP <=> H(+) + dADP + phosphoenolpyruvate | intracellular | 2.7.1.40 | PERMA_0022 or PERMA_1729 | -
2'-Deoxyadenosine 5'-diphosphate:oxidized-thioredoxin 2'-oxidoreductase | thioredoxin + ADP <=> thioredoxin disulfide + H2O + dADP | intracellular | 1.17.4.1 | PERMA_0549 or PERMA_0551 or PERMA_0859 or MetaCyc_GIZP_548_MONOMER or MetaCyc_GIZP_550_MONOMER or MetaCyc_GIZP_858_MONOMER | -
ATP:dAMP phosphotransferase | dADP + ADP <=> ATP + dAMP | intracellular | 2.7.4.11, 2.7.4.3 | PERMA_1217 | -
2'-Deoxyadenosine 5'-monophosphate phosphohydrolase | H2O + dAMP <=> 2'-deoxyadenosine + phosphate | intracellular | 3.1.3.5 | PERMA_1380 | -
ATP:deoxyadenosine 5'-phosphotransferase | H(+) + dAMP + ADP <=> ATP + 2'-deoxyadenosine | intracellular | 2.7.1.74, 2.7.1.76 | PERMA_1380 | -
2'-Deoxyguanosine 5'-triphosphate:oxydized-thioredoxin 2'-oxidoreductase | thioredoxin + GTP <=> thioredoxin disulfide + H2O + dGTP(3-) | intracellular | 1.17.4.2 | PERMA_0297 | -
ATP:dGDP phosphotransferase | H(+) + ATP + dGDP <=> dGTP(3-) + ADP | intracellular | 2.7.4.6 | PERMA_1729 or PERMA_0022 or MetaCyc_GIZP_1727_MONOMER | -
Deoxyguanosine 5'-triphosphate:DNA deoxynucleotidyltransferase (DNA-directed) | diphosphate(3-) + DNA <=> dGTP(3-) + DNA | intracellular | 2.7.7.7 | PERMA_0168 or PERMA_0325 or PERMA_0458 or PERMA_0534 or PERMA_0590 or PERMA_0840 or PERMA_0903 or PERMA_1534 or PERMA_1539 or PERMA_1759 | -
dGTP:pyruvate 2-O-phosphotransferase | pyruvate + dGTP(3-) <=> H(+) + dGDP + phosphoenolpyruvate | intracellular | 2.7.1.40 | PERMA_0022 or PERMA_1729 | -
IMP:diphosphate phospho-D-ribosyltransferase | hypoxanthine + 5-phosphoribosyl diphosphate <=> diphosphate(3-) + IMP(2-) | intracellular | 2.4.2.8 | PERMA_1567 or MetaCyc_GIZP_1566_MONOMER | -
IMP:L-aspartate ligase (GDP-forming) | H(+) + IMP(2-) + L-aspartate(1-) + GTP <=> 2 H(+) + GDP(2-) + N(6)-(1,2-dicarboxylatoethyl)-AMP(4-) + phosphate | intracellular | 6.3.4.4 | PERMA_0260 or MetaCyc_GIZP_260_MONOMER | -
N6-(1,2-dicarboxyethyl)AMP AMP-lyase (fumarate-forming) | AMP + fumarate(2-) <=> N(6)-(1,2-dicarboxylatoethyl)-AMP(4-) | intracellular | 4.3.2.2 | PERMA_0606 or MetaCyc_GIZP_605_MONOMER | -
ATP:GMP phosphotransferase | H(+) + GMP(3-) + ATP <=> GDP(2-) + ADP | intracellular | 2.7.4.8 | PERMA_1421 or MetaCyc_GIZP_1420_MONOMER | -
ATP:GDP phosphotransferase | H(+) + GTP + ADP <=> ATP + GDP(2-) | intracellular | 2.7.4.6, 2.7.4.8 | PERMA_1729 or PERMA_0022 or MetaCyc_GIZP_1727_MONOMER | -
guanosine-3',5'-bis(diphosphate) 3'-diphosphohydrolase | H(+) + guanosine 3',5'-bis(diphosphate) + H2O <=> diphosphate(3-) + GDP(2-) | intracellular | 3.1.7.2 | MetaCyc_GIZP_613_MONOMER | -
GTP phosphohydrolase | H(+) + H2O + GTP <=> H(+) + GDP(2-) + phosphate | intracellular | 3.6.1.15, 3.6.1.3, 3.6.1.5, 3.6.5.-, 3.6.5.1, 3.6.5.2, 3.6.5.3, 3.6.5.4, 3.6.5.5, 3.6.5.6, 3.6.5.n1 | MetaCyc_GIZP_489_MONOMER or MetaCyc_GIZP_534_MONOMER or MetaCyc_GIZP_937_MONOMER | -
GMP:diphosphate 5-phospho-alpha-D-ribosyltransferase | guanine + 5-phosphoribosyl diphosphate <=> diphosphate(3-) + GMP(3-) | intracellular | 2.4.2.22, 2.4.2.7, 2.4.2.8 | PERMA_1567 or MetaCyc_GIZP_1566_MONOMER | -
Guanosine 5'-monophosphate phosphohydrolase | guanosine + phosphate <=> GMP(3-) + H2O | intracellular | 3.1.3.1, 3.1.3.2, 3.1.3.25, 3.1.3.31, 3.1.3.5, 3.1.3.6, 3.6.1.11 | PERMA_1380 | -
GTP diphosphohydrolase (diphosphate-forming) | H2O + GTP <=> H(+) + diphosphate(3-) + GMP(3-) | intracellular | 3.5.4.25, 3.6.1.19, 3.6.1.55, 3.6.1.8, 3.6.1.9 | PERMA_0076 | -
P1,P4-bis(5'-guanosyl)-tetraphosphate guanylylhydrolase | 2 H(+) + GMP(3-) + GTP <=> P(1),P(4)-bis(5'-guanosyl) tetraphosphate(4-) + H2O | intracellular | 3.6.1.17 | MetaCyc_GIZP_935_MONOMER | -
ATP:sulfate adenylyltransferase | H(+) + ATP + sulfate <=> diphosphate(3-) + adenosine 5'-phosphosulfate | intracellular | 2.7.7.4 | PERMA_1983 or MetaCyc_GIZP_1981_MONOMER | -
ATP:adenylylsulfate 3'-phosphotransferase | H(+) + 3'-phosphoadenosine-5'-phosphosulfate + ADP <=> adenosine 5'-phosphosulfate + ATP | intracellular | 2.7.1.25 | PERMA_1989 or PERMA_1987 or MetaCyc_GIZP_1987_MONOMER | -
Inosine 5'-triphosphate pyrophosphohydrolase | H2O + ITP(3-) <=> H(+) + diphosphate(3-) + IMP(2-) | intracellular | 3.6.1.-, 3.6.1.19, 3.6.1.8 | PERMA_0076 | -
Inosine 5'-monophosphate phosphohydrolase | inosine + phosphate <=> IMP(2-) + H2O | intracellular | 3.1.3.1, 3.1.3.31, 3.1.3.5 | PERMA_1380 | -
IMP:NAD+ oxidoreductase | H(+) + NADH(2-) + 5'-xanthylate(2-) <=> IMP(2-) + H2O + NAD(+) | intracellular | 1.1.1.205 | PERMA_0224 or MetaCyc_GIZP_224_MONOMER | -
IMP 1,2-hydrolase (decyclizing) | IMP(2-) + H2O <=> 5-formamido-1-(5-phospho-D-ribosyl)imidazole-4-carboxamide(2-) | intracellular | 2.1.2.3, 3.5.4.10 | PERMA_1500 or MetaCyc_GIZP_1499_MONOMER | -
10-Formyltetrahydrofolate:5'-phosphoribosyl-5-amino-4-imidazolecarboxamide formyltransferase | 10-formyltetrahydrofolate(2-) + 5-amino-1-(5-phospho-D-ribosyl)imidazole-4-carboxamide(2-) <=> 5-formamido-1-(5-phospho-D-ribosyl)imidazole-4-carboxamide(2-) + (6S)-5,6,7,8-tetrahydrofolate | intracellular | 2.1.2.3 | PERMA_1500 or PERMA_0010 or PERMA_1489 or MetaCyc_GIZP_1499_MONOMER | -
5-formaminoimidazole-4-carboxamide-1-beta-D-ribofuranosyl 5'-monophosphate synthetase | ATP + 5-amino-1-(5-phospho-D-ribosyl)imidazole-4-carboxamide(2-) + formate <=> 5-formamido-1-(5-phospho-D-ribosyl)imidazole-4-carboxamide(2-) + ADP + phosphate | intracellular | 6.3.4.- | PERMA_1500 | -
10-Formyltetrahydrofolate:5'-phosphoribosylglycinamide formyltransferase | H(+) + N(2)-formyl-N(1)-(5-phospho-D-ribosyl)glycinamide(2-) + (6S)-5,6,7,8-tetrahydrofolate <=> 10-formyltetrahydrofolate(2-) + N(1)-(5-phospho-D-ribosyl)glycinamide(1-) | intracellular | 2.1.2.2 | PERMA_0010 or PERMA_1489 or PERMA_1500 or MetaCyc_GIZP_10_MONOMER | -
5-Phospho-D-ribosylamine:glycine ligase (ADP-forming) | H(+) + N(1)-(5-phospho-D-ribosyl)glycinamide(1-) + ADP + phosphate <=> glycine + ATP + 5-phosphonato-D-ribosylaminium(1-) | intracellular | 6.3.4.13 | PERMA_1388 or MetaCyc_GIZP_1387_MONOMER | -
5'-Inosinate phosphoribohydrolase | hypoxanthine + D-ribose 5-phosphate <=> IMP(2-) + H2O | intracellular | 3.2.2.12 | PERMA_1567 | -
XTP pyrophosphohydrolase | H(+) + diphosphate(3-) + 5'-xanthylate(2-) <=> XTP(3-) + H2O | intracellular | 3.6.1.-, 3.6.1.19 | PERMA_0076 | -
2'-Deoxyinosine-5'-triphosphate pyrophosphohydrolase | dITP + H2O <=> H(+) + diphosphate(3-) + dIMP | intracellular | 3.6.1.-, 3.6.1.19 | PERMA_0076 | -
GTP diphosphate-lyase (cyclizing; 3',5'-cyclic-GMP-forming) | diphosphate(3-) + 3',5'-cyclic GMP(1-) <=> GTP | intracellular | 4.6.1.1, 4.6.1.2 | PERMA_0988 or MetaCyc_GIZP_208_MONOMER | -
AMP:diphosphate phospho-D-ribosyltransferase | adenine + 5-phosphoribosyl diphosphate <=> diphosphate(3-) + AMP | intracellular | 2.4.2.7, 2.4.2.8 | - | -
Xanthosine 5'-phosphate phosphohydrolase | H2O + 5'-xanthylate(2-) <=> xanthosine + phosphate | intracellular | 3.1.3.5 | PERMA_1380 | -
ATP:D-ribose-5-phosphate diphosphotransferase | H(+) + AMP + 5-phosphoribosyl diphosphate <=> ATP + D-ribose 5-phosphate | intracellular | 2.7.6.1 | PERMA_1288 or MetaCyc_GIZP_1287_MONOMER | -
ADP-ribose ribophosphohydrolase | H2O + ADP-D-ribose <=> 2 H(+) + AMP + D-ribose 5-phosphate | intracellular | 3.6.1.-, 3.6.1.13, 3.6.1.21, 3.6.1.53 | MetaCyc_GIZP_1252_MONOMER | -
1-(5'-Phosphoribosyl)-5-amino-4-(N-succinocarboxamide)-imidazole AMP-lyase | (2S)-2-[5-amino-1-(5-O-phosphonato-beta-D-ribosyl)imidazole-4-carboxamido]succinate <=> 5-amino-1-(5-phospho-D-ribosyl)imidazole-4-carboxamide(2-) + fumarate(2-) | intracellular | 4.3.2.2 | PERMA_0606 or MetaCyc_GIZP_605_MONOMER | -
1-(5-Phosphoribosyl)-5-amino-4-carboxyimidazole:L-aspartate ligase (ADP-forming) | H(+) + (2S)-2-[5-amino-1-(5-O-phosphonato-beta-D-ribosyl)imidazole-4-carboxamido]succinate + ADP + phosphate <=> ATP + L-aspartate(1-) + 5-amino-1-(5-phosphonato-D-ribosyl)imidazole-4-carboxylate | intracellular | 6.3.2.6 | PERMA_0523 or MetaCyc_GIZP_522_MONOMER | -
5-carboxyamino-1-(5-phospho-D-ribosyl)imidazole carboxymutase | 5-amino-1-(5-phosphonato-D-ribosyl)imidazole-4-carboxylate <=> 5-carboxylatoamino-1-(5-O-phosphonato-D-ribosyl)imidazole(3-) | intracellular | 5.4.99.18 | PERMA_0641 or MetaCyc_GIZP_640_MONOMER | -
ATP:ADP phosphatransferase | ATP + ADP <=> ATP + ADP | intracellular | 2.4.2.12, 2.7.4.6, 3.6.4.10 | PERMA_1729 or PERMA_0022 | -
ATP:AMP phosphotransferase | AMP + ATP <=> 2 ADP | intracellular | 2.7.4.3 | PERMA_1217 or MetaCyc_GIZP_1216_MONOMER | -
ATP:IDP phosphotransferase | H(+) + ATP + IDP <=> ITP(3-) + ADP | intracellular | 2.7.4.6 | PERMA_1729 | -
guanosine 3'-diphosphate 5'-triphosphate 5'-phosphohydrolase | 2 H(+) + guanosine 3',5'-bis(diphosphate) + phosphate <=> H(+) + guanosine 3'-diphosphate 5'-triphosphate + H2O | intracellular | 3.6.1.11, 3.6.1.40 | PERMA_0219 | -
ATP:GTP 3'-diphosphotransferase | H(+) + AMP + guanosine 3'-diphosphate 5'-triphosphate <=> ATP + GTP | intracellular | 2.7.6.5 | PERMA_0614 or MetaCyc_GIZP_613_MONOMER | -
ATP:dIDP phosphotransferase | dIDP + ATP <=> dITP + ADP | intracellular | 2.7.4.6 | PERMA_1729 | -
ATP phosphohydrolase | H2O + ATP <=> H(+) + ADP + phosphate | intracellular | 3.6.3.6 | PERMA_0014 or PERMA_0033 or PERMA_0034 or PERMA_0035 or PERMA_0036 or PERMA_0038 or PERMA_0039 or PERMA_0040 or MetaCyc_GIZP_1_MONOMER or MetaCyc_GIZP_2025_MONOMER or MetaCyc_GIZP_1517_MONOMER or MetaCyc_GIZP_47_MONOMER or MetaCyc_GIZP_701_MONOMER or MetaCyc_GIZP_784_MONOMER or MetaCyc_GIZP_840_MONOMER or MetaCyc_GIZP_1318_MONOMER | -
ATP:adenosine 5'-phosphotransferase | H(+) + AMP + ADP <=> adenosine + ATP | intracellular | 2.7.1.20, 2.7.1.74 | PERMA_1380 | -
Adenosine 5'-monophosphate phosphohydrolase | adenosine + phosphate <=> AMP + H2O | intracellular | 3.1.3.1, 3.1.3.2, 3.1.3.31, 3.1.3.5, 3.1.3.6, 3.6.1.11, 3.6.1.5, 3.6.1.9 | PERMA_1380 | -
Adenosine:phosphate alpha-D-ribosyltransferase | adenosine + phosphate <=> adenine + alpha-D-ribose 1-phosphate(2-) | intracellular | 2.4.2.1, 2.4.2.28 | - | -
guanosine:phosphate alpha-D-ribosyltransferase | guanine + alpha-D-ribose 1-phosphate(2-) <=> guanosine + phosphate | intracellular | 2.4.2.1, 2.4.2.15 | MetaCyc_GIZP_931_MONOMER | -

Genes: PERMA_0022, PERMA_1729, PERMA_0568, MetaCyc_GIZP_23_MONOMER, PERMA_1288, MetaCyc_GIZP_1287_MONOMER, PERMA_0549, PERMA_0551, PERMA_0859, PERMA_1001, MetaCyc_GIZP_1000_MONOMER, PERMA_1388, MetaCyc_GIZP_1387_MONOMER, PERMA_0010, PERMA_1489, PERMA_1500, MetaCyc_GIZP_10_MONOMER, PERMA_0012, MetaCyc_GIZP_12_MONOMER, MetaCyc_GIZP_1499_MONOMER, PERMA_0606, MetaCyc_GIZP_605_MONOMER, PERMA_0523, MetaCyc_GIZP_522_MONOMER, PERMA_0242, PERMA_0988, MetaCyc_GIZP_208_MONOMER, MetaCyc_GIZP_987_MONOMER, PERMA_1189, PERMA_1190, PERMA_1224, PERMA_1423, PERMA_0297, PERMA_0168, PERMA_0325, PERMA_0458, PERMA_0534, PERMA_0590, PERMA_0840, PERMA_0903, PERMA_1534, PERMA_1539, PERMA_1759, MetaCyc_GIZP_1727_MONOMER, MetaCyc_GIZP_548_MONOMER, MetaCyc_GIZP_550_MONOMER, MetaCyc_GIZP_858_MONOMER, PERMA_1217, MetaCyc_GIZP_1216_MONOMER, PERMA_0260, MetaCyc_GIZP_260_MONOMER, PERMA_1380, PERMA_0224, MetaCyc_GIZP_224_MONOMER, PERMA_0029, MetaCyc_GIZP_29_MONOMER, PERMA_1567, MetaCyc_GIZP_1566_MONOMER, PERMA_1421, MetaCyc_GIZP_1420_MONOMER, PERMA_0219, PERMA_0614, MetaCyc_GIZP_613_MONOMER, PERMA_1983, MetaCyc_GIZP_1981_MONOMER, PERMA_1989, PERMA_1987, MetaCyc_GIZP_1987_MONOMER, PERMA_0287, PERMA_0433, PERMA_0435, MetaCyc_GIZP_432_MONOMER, MetaCyc_GIZP_287_MONOMER, MetaCyc_GIZP_433_MONOMER, PERMA_0076, PERMA_0437, PERMA_0014, PERMA_0033, PERMA_0034, PERMA_0035, PERMA_0036, PERMA_0038, PERMA_0039, PERMA_0040, MetaCyc_GIZP_1_MONOMER, MetaCyc_GIZP_2025_MONOMER, MetaCyc_GIZP_1517_MONOMER, MetaCyc_GIZP_47_MONOMER, MetaCyc_GIZP_701_MONOMER, MetaCyc_GIZP_784_MONOMER, MetaCyc_GIZP_840_MONOMER, MetaCyc_GIZP_1318_MONOMER, PERMA_0641, MetaCyc_GIZP_640_MONOMER, MetaCyc_GIZP_931_MONOMER, MetaCyc_GIZP_1488_MONOMER, MetaCyc_GIZP_1734_MONOMER, MetaCyc_GIZP_1252_MONOMER, MetaCyc_GIZP_935_MONOMER, MetaCyc_GIZP_489_MONOMER, MetaCyc_GIZP_534_MONOMER, MetaCyc_GIZP_937_MONOMER

Subsystem: Purine metabolism